Pathway: Glycerolipid metabolism - Bacillus thuringiensis HD1011
KEGG pathway btw00561
Organism: Bacillus thuringiensis HD1011 (Prokaryotes > Bacteria > Bacilli > Bacillus)
Derived from the reference map by orthology, which does not show that the pathway is active here.
Class: Metabolism > Lipid metabolism

## Acylglycerol degradation (module M00098, partly present)
1. Triacylglycerol => 1,2-Diacyl-sn-glycerol. Triacylglycerol + H2O <=> 1,2-Diacyl-sn-glycerol + Fatty acid (R02250, EC 3.1.1.3). Catalysed by triacylglycerol lipase: BF38_3789, BF38_617.
2. 1,2-Diacyl-sn-glycerol => 1-Acylglycerol. 1,2-Diacyl-sn-glycerol + H2O <=> 1-Acylglycerol + Fatty acid (R02687, EC 3.1.1.3). Catalysed by triacylglycerol lipase: BF38_3789, BF38_617.
3. 1-Acylglycerol => Glycerol. Reaction R01351. No gene is listed for this step.

## Further reactions
- 1-Acyl-sn-glycerol 3-phosphate => Phosphatidate. Phosphatidate + CoA <=> 1-Acyl-sn-glycerol 3-phosphate + Acyl-CoA (R02241, EC 2.3.1.51). Catalysed by 1-acyl-sn-glycerol-3-phosphate acyltransferase: BF38_1459, BF38_3444.
- Glycerol => sn-Glycerol 3-phosphate. ATP + Glycerol <=> ADP + sn-Glycerol 3-phosphate (R00847, EC 2.7.1.30). Catalysed by glycerol kinase: glpK (BF38_2264).
- Acyl phosphate + sn-Glycerol 3-phosphate => 1-Acyl-sn-glycerol 3-phosphate. Acyl phosphate + sn-Glycerol 3-phosphate <=> 1-Acyl-sn-glycerol 3-phosphate + Orthophosphate (R12241, EC 2.3.1.275). Catalysed by acyl phosphate:glycerol-3-phosphate acyltransferase: plsY (BF38_4781).
- 1,2-Diacyl-sn-glycerol => Phosphatidate. ATP + 1,2-Diacyl-sn-glycerol <=> ADP + Phosphatidate (R02240, EC 2.7.1.107). Catalysed by diacylglycerol kinase (ATP): dagK (BF38_1607).
- 1,2-Diacyl-sn-glycerol => 3-D-Glucosyl-1,2-diacylglycerol. UDP-glucose + 1,2-Diacyl-sn-glycerol <=> UDP + 3-D-Glucosyl-1,2-diacylglycerol (R02689, EC 2.4.1.315). Catalysed by processive 1,2-diacylglycerol beta-glucosyltransferase: ugtP (BF38_1741).
- 3-D-Glucosyl-1,2-diacylglycerol => Diglucosyldiacylglycerol. 3-D-Glucosyl-1,2-diacylglycerol + UDP-glucose <=> Diglucosyldiacylglycerol + UDP (R04377, EC 2.4.1.315). Catalysed by processive 1,2-diacylglycerol beta-glucosyltransferase: ugtP.
- Diglucosyldiacylglycerol => Glycerophosphoglycoglycerolipid. Phosphatidylglycerol + Diglucosyldiacylglycerol <=> 1,2-Diacyl-sn-glycerol + Glycerophosphoglycoglycerolipid (R05081, EC 2.7.8.20). Catalysed by lipoteichoic acid synthase: BF38_2637, ltaS1 (BF38_4102), BF38_4934, BF38_958.
- alpha-Kojibiosyldiacylglycerol => Glycerophosphoglycoglycerolipid. Phosphatidylglycerol + alpha-Kojibiosyldiacylglycerol <=> 1,2-Diacyl-sn-glycerol + Glycerophosphoglycoglycerolipid (R10849, EC 2.7.8.20). Catalysed by lipoteichoic acid synthase: BF38_2637, ltaS1, BF38_4934, BF38_958.
- D-Glyceraldehyde <=> D-Glycerate. D-Glyceraldehyde + NAD+ + H2O <=> D-Glycerate + NADH + H+ (R01752, EC 1.2.1.3). Catalysed by aldehyde dehydrogenase (NAD+): BF38_2505, BF38_3999, BF38_4728.
- D-Glycerate => 2-Phospho-D-glycerate. D-Glycerate + ATP <=> 2-Phospho-D-glycerate + ADP (R08572, EC 2.7.1.165). Catalysed by glycerate 2-kinase: BF38_1403, BF38_3415.
- Acyl-[acyl-carrier protein] => Acyl phosphate. Acyl-[acyl-carrier protein] + Orthophosphate <=> Acyl phosphate + Acyl-carrier protein (R12240, EC 2.3.1.274). Catalysed by phosphate acyltransferase: plsX (BF38_5022).

## Compounds on the reference map, across all species
UDP-glucose; Acyl-CoA; sn-Glycerol 3-phosphate; D-Glucose 1-phosphate; Glycerone phosphate; Glycerol; Fatty acid; Acyl-[acyl-carrier protein]; Glycerone; 3-Phospho-D-glycerate; D-Glycerate; Phosphatidate; Triacylglycerol; D-Glyceraldehyde; 2-Phospho-D-glycerate; 1,2-Diacyl-sn-glycerol; 1-Acyl-sn-glycerol 3-phosphate; 3-Hydroxypropanal; 1-Acylglycerol; Acyl phosphate; Propane-1,3-diol; 1,2-Diacyl-3-beta-D-galactosyl-sn-glycerol; 3-D-Glucosyl-1,2-diacylglycerol; 2-Acyl-3-O-(beta-D-galactosyl)-sn-glycerol; 1,2-Diacyl-3-[3-(alpha-D-N-acetylneuraminyl)-beta-D-galactosyl]-sn-glycerol; 3-beta-D-Galactosyl-sn-glycerol; Digalactosyl-diacylglycerol; Acyl1-monogalactosyl-diacylglycerol; Diglucosyldiacylglycerol; Glycerophosphoglycoglycerolipid; Lipoteichoic acid; 1,2-Diacyl-3-alpha-D-glucosyl-sn-glycerol; alpha-Kojibiosyldiacylglycerol; UDP-6-sulfoquinovose; Sulfoquinovosyldiacylglycerol; Glycerophosphoglycoglycerolipid; Lipoteichoic acid; 1,2-Diacyl-3-O-[beta-D-galactosyl-(1->6)-beta-D-galactosyl]-sn-glycerol

## Related pathways
- Glycolysis / Gluconeogenesis; Fatty acid degradation; Glycerophospholipid metabolism
